One carbon pool by folate in Fusobacterium periodonticum
Subsystem of 860.19 (emmamglass/PATHGENN), a genome-scale metabolic model of Fusobacterium periodonticum. It holds 16 reactions and 11 genes.
The model file names no subsystems; reactions are grouped by the subsystem or pathway that their identifiers have in BiGG, VMH, KEGG or MetaCyc, so a group may be only a fragment of its pathway.
Gene identifiers with a prefix, such as fpei:C4N17_05170, appear to be sequence matches in KEGG and can belong to other species.

reaction | equation | compartment | EC | gene rule | PMID
rxn32228_c: 5-Formyltetrahydrofolate Cyclo-Ligase | 5-Formyltetrahydrofolate + ATP -> ADP + Phosphate + 5-10-Methenyltetrahydrofolate | cytosol | 6.3.3.2 | fpei:C4N17_05170 | -
rxn35246_c: Methenyltetrahydrofolate Cyclohydrolase | 10-Formyltetrahydrofolate + H+ <-> 5-10-Methenyltetrahydrofolate + H2O | cytosol | 3.5.4.9 | fpei:C4N17_12680 | -
rxn32777_c: Methylenetetrahydrofolate Dehydrogenase (Nadp+) | NADPH + 5-10-Methenyltetrahydrofolate <-> NADP + 5-10-Methylenetetrahydrofolate | cytosol | 1.5.1.5 | fpei:C4N17_12680 | -
rxn35346_c: 5-Methyltetrahydrofolate:Nad+ Oxidoreductase | NADH + H+ + 5-10-Methylenetetrahydrofolate <-> NAD + 5-Methyltetrahydrofolate | cytosol | 1.5.1.20 | fpei:C4N17_03460 | -
rxn31870_c: 5,10-methylenetetrahydrofolate reductase (FADH)-(NADP) | NADPH + H+ + 5-10-Methylenetetrahydrofolate <-> NADP + 5-Methyltetrahydrofolate | cytosol | 1.5.1.20 | fpei:C4N17_03460 | -
rxn35343_c: N2-Formyl-N1-(5-phospho-D-ribosyl)glycinamide formyltransferase | N-Formyl-GAR + 2 H+ + Tetrahydrofolate <-> GAR + H2O + 5-10-Methenyltetrahydrofolate | cytosol | 2.1.2.2 | fpei:C4N17_03770 | -
rxn01654_c: 5-Formiminotetrahydrofolate ammonia-lyase (cyclizing) | 5-Formiminotetrahydrofolate + 2 H+ <-> NH3 + 5-10-Methenyltetrahydrofolate | cytosol | 4.3.1.4 | acf:AciM339_1462 | -
rxn02283_c: 5-Formyltetrahydrofolate:L-glutamate N-formiminotransferase | L-Glutamate + 5-Formyltetrahydrofolate -> N-Formyl-L-glutamate + H+ + Tetrahydrofolate | cytosol | 2.1.2.5 | acf:AciM339_1462 or fpei:C4N17_03035 | -
rxn12649_c: 5,6,7,8-Tetrahydrofolate:Nadp+ Oxidoreductase | Folate + 2 NADPH + 2 H+ <-> Tetrahydrofolate + 2 NADP | cytosol | 1.5.1.3 | fpei:C4N17_06750 | -
rxn30104_c: 5,6,7,8-tetrahydrofolate:NADP+ oxidoreductase | NADP + Tetrahydrofolate <-> NADPH + H+ + Dihydrofolate | cytosol | 1.5.1.3 | fpei:C4N17_06750 | -
rxn01601_c: Dihydrofolate:NAD+ oxidoreductase | Dihydrofolate + NAD <-> NADH + H+ + Folate | cytosol | 1.5.1.3 | fpei:C4N17_06750 | -
rxn14120_c: 5,6,7,8-Tetrahydrofolate:NAD+ oxidoreductase | 2 NAD + Tetrahydrofolate <-> 2 NADH + 2 H+ + Folate | cytosol | 1.5.1.3 | fpei:C4N17_06750 | -
rxn01602_c: Dihydrofolate:NADP+ oxidoreductase | NADP + Dihydrofolate <-> NADPH + H+ + Folate | cytosol | 1.5.1.3 | fpei:C4N17_06750 | -
rxn32434_c: 5,6,7,8-Tetrahydrofolate:NAD+ oxidoreductase | NADH + H+ + Dihydrofolate <-> NAD + Tetrahydrofolate | cytosol | 1.5.1.3 | fpei:C4N17_06750 | -
rxn31923_c: Formate--Tetrahydrofolate Ligase | ATP + Formate + Tetrahydrofolate <-> ADP + Phosphate + 10-Formyltetrahydrofolate | cytosol | 6.3.4.3 | fpei:C4N17_01055 | -
rxn30128_c: 10-Formyltetrahydrofolate:L-methionyl-tRNA N-formyltransferase | L-Methionyl-tRNA + 10-Formyltetrahydrofolate <-> N-Formylmethionyl-tRNA + H+ + Tetrahydrofolate | cytosol | 2.1.2.9 | fpei:C4N17_12685 or srb:P148_SR1C001G0826 or tmr:Tmar_0918 | -

Genes: fpei:C4N17_06750, fpei:C4N17_12680, fpei:C4N17_01055, fpei:C4N17_05170, fpei:C4N17_03770, fpei:C4N17_12685, srb:P148_SR1C001G0826, tmr:Tmar_0918, acf:AciM339_1462, fpei:C4N17_03035, fpei:C4N17_03460